Pathway: Biosynthesis of various siderophores - Amycolatopsis sp. FBCC-B4732
KEGG pathway aprt00975
Organism: Amycolatopsis sp. FBCC-B4732 (Prokaryotes > Bacteria > Actinomycetota > Amycolatopsis)
The steps and any description are KEGG's general ones. This genome's genes are matched to them by orthology.
Only part of this genome's gene assignments is listed here.
Class: Metabolism > Biosynthesis of other secondary metabolites

## Reactions
- Links L-Aspartate 4-semialdehyde and L-2,4-Diaminobutanoate. L-Glutamate + L-Aspartate 4-semialdehyde <=> 2-Oxoglutarate + L-2,4-Diaminobutanoate (R06977, EC 2.6.1.76). Catalysed by diaminobutyrate-2-oxoglutarate transaminase: ectB (MUY14_40725).
